Escherichia coli str. K-12 substr. MG1655 (brsynth/rpExtractSink): seed:Deoxyribose and Deoxynucleoside Catabolism/Deoxyuridine to Glyceraldehyde3P
Organism: Escherichia coli K-12
4 reactions and 3 genes.
The model file names no subsystems; reactions are grouped by the subsystem or pathway that their identifiers have in BiGG, VMH, KEGG or MetaCyc, so a group may be only a fragment of its pathway.

- 2-deoxy-D-ribose 1-phosphate + uracil <-> 2'-deoxyuridine + phosphate in the cytoplasm. R13E232DF (EC 2.4.2.1, 2.4.2.2, 2.4.2.23, 2.4.2.3, 2.4.2.4), encoded by DEOD_ECOLI or TYPH_ECOLI.
- 2-deoxy-D-ribose 1-phosphate + adenine <-> 2'-deoxyadenosine + phosphate in the cytoplasm. R156511C (EC 2.4.2.1, 2.4.2.4), encoded by DEOD_ECOLI.
- 2-deoxy-D-ribose 1-phosphate + guanine <-> 2'-deoxyguanosine + phosphate in the cytoplasm. R5A5D106D (EC 2.4.2.1, 2.4.2.4), encoded by DEOD_ECOLI or XAPA_ECOLI.
- 2-deoxy-D-ribose 1-phosphate + thymine <-> thymidine + phosphate in the cytoplasm. RFC97B382 (EC 2.4.2.2, 2.4.2.3, 2.4.2.4), encoded by TYPH_ECOLI.